Transport, periplasmatic in Escherichia coli O111 H11 str CVM9553 (part 5 of 6)
Subsystem of AGORA2 Escherichia coli O111 H11 str CVM9553, a genome-scale metabolic model of Escherichia coli O111 H11 str CVM9553, version 2.01. It holds 1134 reactions.

reaction | equation | compartment | EC | gene rule | PMID
3-(n-Morpholino)Propanesulfonic Acid diffusion extracellular to periplasm | 3-(n-Morpholino)Propanesulfonic Acid [extracellular space] <-> 3-(n-Morpholino)Propanesulfonic Acid [periplasm] | several | - | - | -
MOPS transport via ABC system, periplasmatic | ATP [cytosol] + Water [cytosol] + 3-(n-Morpholino)Propanesulfonic Acid [periplasm] -> ADP [cytosol] + proton [cytosol] + 3-(n-Morpholino)Propanesulfonic Acid [cytosol] + hydrogenphosphate [cytosol] | several | - | - | -
Menaquinone 7 secretion, periplasmatic | Menaquinone 7 [cytosol] -> Menaquinone 7 [periplasm] | several | - | - | -
Menaquinone 7 diffusion extracellular to periplasm | Menaquinone 7 [extracellular space] <-> Menaquinone 7 [periplasm] | several | - | - | -
Morphine 3-Glucuronide diffusion extracellular to periplasm | Morphine 3-Glucuronide [extracellular space] <-> Morphine 3-Glucuronide [periplasm] | several | - | - | -
Glucuronate transport in via proton symport Morphine 3-Glucuronide, periplasmatic | proton [periplasm] + Morphine 3-Glucuronide [periplasm] -> proton [cytosol] + Morphine 3-Glucuronide [cytosol] | several | - | - | -
Morphine 6-Glucuronide diffusion extracellular to periplasm | Morphine 6-Glucuronide [extracellular space] <-> Morphine 6-Glucuronide [periplasm] | several | - | - | -
Glucuronate transport in via proton symport Morphine 6-Glucuronide, periplasmatic | proton [periplasm] + Morphine 6-Glucuronide [periplasm] -> proton [cytosol] + Morphine 6-Glucuronide [cytosol] | several | - | - | -
beta-glucuronidase reaction product export Morphine, periplasmatic | Morphine [cytosol] -> Morphine [periplasm] | several | - | - | -
Morphine diffusion extracellular to periplasm | Morphine [extracellular space] <-> Morphine [periplasm] | several | - | - | -
methanesulfonate diffusion extracellular to periplasm | methanesulfonate [extracellular space] <-> methanesulfonate [periplasm] | several | - | - | -
methanesulfonate transport via ABC system (periplasm), periplasmatic | ATP [cytosol] + Water [cytosol] + methanesulfonate [periplasm] -> ADP [cytosol] + proton [cytosol] + methanesulfonate [cytosol] + hydrogenphosphate [cytosol] | several | - | - | -
Transport of Thf, Extracellular , periplasmatic | 5-Methyltetrahydrofolate [cytosol] -> 5-Methyltetrahydrofolate [periplasm] | several | - | - | -
Metronidazole Beta-D-Glucuronide diffusion extracellular to periplasm | Metronidazole Beta-D-Glucuronide [extracellular space] <-> Metronidazole Beta-D-Glucuronide [periplasm] | several | - | - | -
Glucuronate transport in via proton symport Metronidazole Beta-D-Glucuronide, periplasmatic | proton [periplasm] + Metronidazole Beta-D-Glucuronide [periplasm] -> proton [cytosol] + Metronidazole Beta-D-Glucuronide [cytosol] | several | - | - | -
beta-glucuronidase reaction product export Metronidazole, periplasmatic | Metronidazole [cytosol] -> Metronidazole [periplasm] | several | - | - | -
Metronidazole diffusion extracellular to periplasm | Metronidazole [extracellular space] <-> Metronidazole [periplasm] | several | - | - | -
Sodium diffusion extracellular to periplasm | Sodium [extracellular space] <-> Sodium [periplasm] | several | - | - | -
Nicotinic acid transport by proton symport reversible, periplasmatic | proton [cytosol] + Nicotinate [cytosol] <-> proton [periplasm] + Nicotinate [periplasm] | several | - | - | -
Nicotinate diffusion extracellular to periplasm | Nicotinate [extracellular space] <-> Nicotinate [periplasm] | several | - | - | -
Sodium Proton Antiporter (H:Na Is 1:1), periplasmatic | proton [periplasm] + Sodium [cytosol] <-> proton [cytosol] + Sodium [periplasm] | several | - | - | -
Nicotinamide transport by proton symport reversible, periplasmatic | proton [cytosol] + Nicotinamide [cytosol] <-> proton [periplasm] + Nicotinamide [periplasm] | several | - | - | -
Nicotinamide diffusion extracellular to periplasm | Nicotinamide [extracellular space] <-> Nicotinamide [periplasm] | several | - | - | -
Nitrosochloramphenicol diffusion extracellular to periplasm | Nitrosochloramphenicol [extracellular space] <-> Nitrosochloramphenicol [periplasm] | several | - | - | -
Transport of Ammonium ion, periplasmatic | Ammonium [periplasm] <-> Ammonium [cytosol] | several | - | - | -
Ammonium diffusion extracellular to periplasm | Ammonium [extracellular space] <-> Ammonium [periplasm] | several | - | - | -
NMN diffusion extracellular to periplasm | NMN [extracellular space] <-> NMN [periplasm] | several | - | - | -
NMN permease, periplasmatic | NMN [periplasm] -> NMN [cytosol] | several | - | - | -
Nitrite diffusion extracellular to periplasm | Nitrite [extracellular space] <-> Nitrite [periplasm] | several | - | - | -
nitrite transport in via proton symport, irreversible, periplasmatic | proton [periplasm] + Nitrite [periplasm] -> proton [cytosol] + Nitrite [cytosol] | several | - | - | -
nitrate transport in via nitrite antiport, periplasmatic | Nitrite [cytosol] + Nitrate [periplasm] -> Nitrite [periplasm] + Nitrate [cytosol] | several | - | - | -
Nitrate diffusion extracellular to periplasm | Nitrate [extracellular space] <-> Nitrate [periplasm] | several | - | - | -
nitrate transport via ABC system, periplasmatic | ATP [cytosol] + Water [cytosol] + Nitrate [periplasm] -> ADP [cytosol] + proton [cytosol] + Nitrate [cytosol] + hydrogenphosphate [cytosol] | several | 3.6.3.26 | - | -
Nisoldipine (M5) Glucuronide diffusion extracellular to periplasm | Nisoldipine (M5) Glucuronide [extracellular space] <-> Nisoldipine (M5) Glucuronide [periplasm] | several | - | - | -
Glucuronate transport in via proton symport Nisoldipine (M5) Glucuronide, periplasmatic | proton [periplasm] + Nisoldipine (M5) Glucuronide [periplasm] -> proton [cytosol] + Nisoldipine (M5) Glucuronide [cytosol] | several | - | - | -
beta-glucuronidase reaction product export Nisoldipine (M5), periplasmatic | Nisoldipine (M5) [cytosol] -> Nisoldipine (M5) [periplasm] | several | - | - | -
Nisoldipine (M5) diffusion extracellular to periplasm | Nisoldipine (M5) [extracellular space] <-> Nisoldipine (M5) [periplasm] | several | - | - | -
Norverapamil Glucuronide diffusion extracellular to periplasm | Norverapamil Glucuronide [extracellular space] <-> Norverapamil Glucuronide [periplasm] | several | - | - | -
Glucuronate transport in via proton symport Norverapamil Glucuronide, periplasmatic | proton [periplasm] + Norverapamil Glucuronide [periplasm] -> proton [cytosol] + Norverapamil Glucuronide [cytosol] | several | - | - | -
Norverapamil diffusion extracellular to periplasm | Norverapamil [extracellular space] <-> Norverapamil [periplasm] | several | - | - | -
Nitrazepam, Benzalin, Neozepam diffusion extracellular to periplasm | Nitrazepam, Benzalin, Neozepam [extracellular space] <-> Nitrazepam, Benzalin, Neozepam [periplasm] | several | - | - | -
N-Hydroxylated Phenacetin Glucuronide diffusion extracellular to periplasm | N-Hydroxylated Phenacetin Glucuronide [extracellular space] <-> N-Hydroxylated Phenacetin Glucuronide [periplasm] | several | - | - | -
Glucuronate transport in via proton symport N-Hydroxylated Phenacetin Glucuronide, periplasmatic | N-Hydroxylated Phenacetin Glucuronide [periplasm] + proton [periplasm] -> N-Hydroxylated Phenacetin Glucuronide [cytosol] + proton [cytosol] | several | - | - | -
beta-glucuronidase reaction product export N-Hydroxylated Phenacetin, periplasmatic | N-Hydroxylated Phenacetin [cytosol] -> N-Hydroxylated Phenacetin [periplasm] | several | - | - | -
N-Hydroxylated Phenacetin diffusion extracellular to periplasm | N-Hydroxylated Phenacetin [extracellular space] <-> N-Hydroxylated Phenacetin [periplasm] | several | - | - | -
O2 transport in via diffusion, periplasmatic | O2 [periplasm] -> O2 [cytosol] | several | - | - | -
O2 diffusion extracellular to periplasm | O2 [extracellular space] <-> O2 [periplasm] | several | - | - | -
octadecanoate (n-C18:0) diffusion extracellular to periplasm | octadecanoate (n-C18:0) [extracellular space] <-> octadecanoate (n-C18:0) [periplasm] | several | - | - | -
Octadecanoate transport via proton symport, periplasmatic | proton [periplasm] + octadecanoate (n-C18:0) [periplasm] -> proton [cytosol] + octadecanoate (n-C18:0) [cytosol] | several | - | - | -
O-Desmethylepigalantamine Glucuronide diffusion extracellular to periplasm | O-Desmethylepigalantamine Glucuronide [extracellular space] <-> O-Desmethylepigalantamine Glucuronide [periplasm] | several | - | - | -
Glucuronate transport in via proton symport O-Desmethylepigalantamine Glucuronide, periplasmatic | proton [periplasm] + O-Desmethylepigalantamine Glucuronide [periplasm] -> proton [cytosol] + O-Desmethylepigalantamine Glucuronide [cytosol] | several | - | - | -
beta-glucuronidase reaction product export O-Desmethylepigalantamine, periplasmatic | O-Desmethylepigalantamine [cytosol] -> O-Desmethylepigalantamine [periplasm] | several | - | - | -
O-Desmethylepigalantamine diffusion extracellular to periplasm | O-Desmethylepigalantamine [extracellular space] <-> O-Desmethylepigalantamine [periplasm] | several | - | - | -
O-Desmethylgalantamine Glucuronide diffusion extracellular to periplasm | O-Desmethylgalantamine Glucuronide [extracellular space] <-> O-Desmethylgalantamine Glucuronide [periplasm] | several | - | - | -
Glucuronate transport in via proton symport O-Desmethylgalantamine Glucuronide, periplasmatic | proton [periplasm] + O-Desmethylgalantamine Glucuronide [periplasm] -> proton [cytosol] + O-Desmethylgalantamine Glucuronide [cytosol] | several | - | - | -
beta-glucuronidase reaction product export O-Desmethylgalantamine, periplasmatic | O-Desmethylgalantamine [cytosol] -> O-Desmethylgalantamine [periplasm] | several | - | - | -
O-Desmethylgalantamine diffusion extracellular to periplasm | O-Desmethylgalantamine [extracellular space] <-> O-Desmethylgalantamine [periplasm] | several | - | - | -
Etravarine Monohydroxylated Glucuronide (M7) diffusion extracellular to periplasm | Etravarine Monohydroxylated Glucuronide (M7) [extracellular space] <-> Etravarine Monohydroxylated Glucuronide (M7) [periplasm] | several | - | - | -
Glucuronate transport in via proton symport Etravarine Monohydroxylated Glucuronide (M7), periplasmatic | proton [periplasm] + Etravarine Monohydroxylated Glucuronide (M7) [periplasm] -> proton [cytosol] + Etravarine Monohydroxylated Glucuronide (M7) [cytosol] | several | - | - | -
beta-glucuronidase reaction product export Etravarine Monohydroxylated (M1  M2  M3), periplasmatic | Etravarine Monohydroxylated (M1, M2, M3) [cytosol] -> Etravarine Monohydroxylated (M1, M2, M3) [periplasm] | several | - | - | -
Etravarine Monohydroxylated (M1, M2, M3) diffusion extracellular to periplasm | Etravarine Monohydroxylated (M1, M2, M3) [extracellular space] <-> Etravarine Monohydroxylated (M1, M2, M3) [periplasm] | several | - | - | -
Phenobarbital O-Glucuronide diffusion extracellular to periplasm | Phenobarbital O-Glucuronide [extracellular space] <-> Phenobarbital O-Glucuronide [periplasm] | several | - | - | -
Glucuronate transport in via proton symport Phenobarbital O-Glucuronide, periplasmatic | proton [periplasm] + Phenobarbital O-Glucuronide [periplasm] -> proton [cytosol] + Phenobarbital O-Glucuronide [cytosol] | several | - | - | -
beta-glucuronidase reaction product export P-Hydroxyphenobarbital, periplasmatic | P-Hydroxyphenobarbital [cytosol] -> P-Hydroxyphenobarbital [periplasm] | several | - | - | -
P-Hydroxyphenobarbital diffusion extracellular to periplasm | P-Hydroxyphenobarbital [extracellular space] <-> P-Hydroxyphenobarbital [periplasm] | several | - | - | -
phenylacetate diffusion extracellular to periplasm | phenylacetate [extracellular space] <-> phenylacetate [periplasm] | several | - | - | -
phenylacetate transport in via proton symporter, periplasmatic | proton [periplasm] + phenylacetate [periplasm] <-> proton [cytosol] + phenylacetate [cytosol] | several | - | - | -
Lead diffusion extracellular to periplasm | Lead [extracellular space] <-> Lead [periplasm] | several | - | - | -
Lead (Pb+2) ABC transporter, periplasmatic | ATP [cytosol] + Water [cytosol] + Lead [cytosol] -> ADP [cytosol] + proton [cytosol] + Lead [periplasm] + hydrogenphosphate [cytosol] | several | - | - | -
p-Cresol diffusion extracellular to periplasm | p-Cresol [extracellular space] <-> p-Cresol [periplasm] | several | - | - | -
p-cresol transport via proton symport, periplasmatic | proton [periplasm] + p-Cresol [periplasm] <-> proton [cytosol] + p-Cresol [cytosol] | several | - | - | -
Protoheme diffusion extracellular to periplasm | Protoheme [extracellular space] <-> Protoheme [periplasm] | several | - | - | -
Heme transport via ABC system, periplasmatic | ATP [cytosol] + Water [cytosol] + Protoheme [periplasm] -> ADP [cytosol] + proton [cytosol] + Protoheme [cytosol] + hydrogenphosphate [cytosol] | several | - | - | -
L-phenylalanine diffusion extracellular to periplasm | L-phenylalanine [extracellular space] <-> L-phenylalanine [periplasm] | several | - | - | -
L-phenylalanine transport via proton symport, periplasmatic | proton [periplasm] + L-phenylalanine [periplasm] -> proton [cytosol] + L-phenylalanine [cytosol] | several | - | - | -
Transport of L-Phenylalanine  via Diffusion, periplasmatic | L-phenylalanine [periplasm] <-> L-phenylalanine [cytosol] | several | - | - | -
3-(3-Hydroxyphenyl)Propionate Glucuronide diffusion extracellular to periplasm | 3-(3-Hydroxyphenyl)Propionate Glucuronide [extracellular space] <-> 3-(3-Hydroxyphenyl)Propionate Glucuronide [periplasm] | several | - | - | -
Glucuronate transport in via proton symport 3-(3-Hydroxyphenyl)Propionate Glucuronide, periplasmatic | proton [periplasm] + 3-(3-Hydroxyphenyl)Propionate Glucuronide [periplasm] -> proton [cytosol] + 3-(3-Hydroxyphenyl)Propionate Glucuronide [cytosol] | several | - | - | -
beta-glucuronidase reaction product export 3-(3-hydroxyphenyl)propionate, periplasmatic | p-hydroxyphenylpropionic acid [cytosol] -> p-hydroxyphenylpropionic acid [periplasm] | several | - | - | -
p-hydroxyphenylpropionic acid diffusion extracellular to periplasm | p-hydroxyphenylpropionic acid [extracellular space] <-> p-hydroxyphenylpropionic acid [periplasm] | several | - | - | -
Phenacetin Glucuronide diffusion extracellular to periplasm | Phenacetin Glucuronide [extracellular space] <-> Phenacetin Glucuronide [periplasm] | several | - | - | -
Glucuronate transport in via proton symport Phenacetin Glucuronide, periplasmatic | proton [periplasm] + Phenacetin Glucuronide [periplasm] -> proton [cytosol] + Phenacetin Glucuronide [cytosol] | several | - | - | -
Pimelate diffusion extracellular to periplasm | Pimelate [extracellular space] <-> Pimelate [periplasm] | several | - | - | -
pimelate transport via diffusion, reversible, periplasmatic | Pimelate [periplasm] <-> Pimelate [cytosol] | several | - | - | -
phosphate transport via ABC system, periplasmatic | ATP [cytosol] + Water [cytosol] + hydrogenphosphate [periplasm] -> ADP [cytosol] + proton [cytosol] + 2 hydrogenphosphate [cytosol] | several | - | - | -
PIt6b irreversible, periplasmatic | proton [periplasm] + hydrogenphosphate [periplasm] -> proton [cytosol] + hydrogenphosphate [cytosol] | several | - | - | -
PIt7ir, periplasmatic | 3 Sodium [periplasm] + hydrogenphosphate [periplasm] -> 3 Sodium [cytosol] + hydrogenphosphate [cytosol] | several | - | - | -
hydrogenphosphate diffusion extracellular to periplasm | hydrogenphosphate [extracellular space] <-> hydrogenphosphate [periplasm] | several | - | - | -
(R)-Pantothenate diffusion extracellular to periplasm | (R)-Pantothenate [extracellular space] <-> (R)-Pantothenate [periplasm] | several | - | - | -
Pantothenate sodium symporter, periplasmatic | Sodium [periplasm] + (R)-Pantothenate [periplasm] -> Sodium [cytosol] + (R)-Pantothenate [cytosol] | several | - | - | -
Propionate transport via proton symport reversible, periplasmatic | proton [cytosol] + Propionate [cytosol] <-> proton [periplasm] + Propionate [periplasm] | several | - | - | -
propionate diffusion extracellular to periplasm | Propionate [extracellular space] <-> Propionate [periplasm] | several | - | - | -
Diphosphate export via proton symport, periplasmatic | proton [cytosol] + Diphosphate [cytosol] -> proton [periplasm] + Diphosphate [periplasm] | several | - | - | -
Diphosphate diffusion extracellular to periplasm | Diphosphate [extracellular space] <-> Diphosphate [periplasm] | several | - | - | -
Phenylpropanoate diffusion extracellular to periplasm | Phenylpropanoate [extracellular space] <-> Phenylpropanoate [periplasm] | several | - | - | -
3-phenylpropionate transport via proton symport, reversible, periplasmatic | proton [periplasm] + Phenylpropanoate [periplasm] <-> proton [cytosol] + Phenylpropanoate [cytosol] | several | - | - | -
Probenecid Acyl Beta-D-Glucuronide diffusion extracellular to periplasm | Probenecid Acyl Beta-D-Glucuronide [extracellular space] <-> Probenecid Acyl Beta-D-Glucuronide [periplasm] | several | - | - | -
Glucuronate transport in via proton symport Probenecid Acyl Beta-D-Glucuronide, periplasmatic | proton [periplasm] + Probenecid Acyl Beta-D-Glucuronide [periplasm] -> proton [cytosol] + Probenecid Acyl Beta-D-Glucuronide [cytosol] | several | - | - | -
beta-glucuronidase reaction product export Probenecid, periplasmatic | Probenecid [cytosol] -> Probenecid [periplasm] | several | - | - | -
Probenecid diffusion extracellular to periplasm | Probenecid [extracellular space] <-> Probenecid [periplasm] | several | - | - | -
Prontosil Glucuronide diffusion extracellular to periplasm | Prontosil Glucuronide [extracellular space] <-> Prontosil Glucuronide [periplasm] | several | - | - | -
Glucuronate transport in via proton symport Prontosil Glucuronide, periplasmatic | proton [periplasm] + Prontosil Glucuronide [periplasm] -> proton [cytosol] + Prontosil Glucuronide [cytosol] | several | - | - | -
beta-glucuronidase reaction product export Prontosil, periplasmatic | Prontosil [cytosol] -> Prontosil [periplasm] | several | - | - | -
Prontosil diffusion extracellular to periplasm | Prontosil [extracellular space] <-> Prontosil [periplasm] | several | - | - | -
Propranolol Glucuronide diffusion extracellular to periplasm | Propranolol Glucuronide [extracellular space] <-> Propranolol Glucuronide [periplasm] | several | - | - | -
Glucuronate transport in via proton symport Propranolol Glucuronide, periplasmatic | proton [periplasm] + Propranolol Glucuronide [periplasm] -> proton [cytosol] + Propranolol Glucuronide [cytosol] | several | - | - | -
beta-glucuronidase reaction product export Propranolol, periplasmatic | Propranolol [cytosol] -> Propranolol [periplasm] | several | - | - | -
Propranolol diffusion extracellular to periplasm | Propranolol [extracellular space] <-> Propranolol [periplasm] | several | - | - | -
L-proline diffusion extracellular to periplasm | L-proline [extracellular space] <-> L-proline [periplasm] | several | - | - | -
Transport of Proline via Pat4, periplasmatic | L-proline [periplasm] <-> L-proline [cytosol] | several | - | - | -
L-proline transport via ABC system, periplasmatic | ATP [cytosol] + Water [cytosol] + L-proline [periplasm] -> ADP [cytosol] + proton [cytosol] + hydrogenphosphate [cytosol] + L-proline [cytosol] | several | - | - | -
L proline transport in via proton symport, periplasmatic | proton [periplasm] + L-proline [periplasm] -> proton [cytosol] + L-proline [cytosol] | several | - | - | -
Na+/Proline-L Symporter, periplasmatic | Sodium [periplasm] + L-proline [periplasm] -> Sodium [cytosol] + L-proline [cytosol] | several | - | - | -
Paroxetine Mii Glucuronide diffusion extracellular to periplasm | Paroxetine Mii Glucuronide [extracellular space] <-> Paroxetine Mii Glucuronide [periplasm] | several | - | - | -
Glucuronate transport in via proton symport Paroxetine Mii Glucuronide, periplasmatic | proton [periplasm] + Paroxetine Mii Glucuronide [periplasm] -> proton [cytosol] + Paroxetine Mii Glucuronide [cytosol] | several | - | - | -
beta-glucuronidase reaction product export Paroxetine Mii, periplasmatic | Paroxetine Mii [cytosol] -> Paroxetine Mii [periplasm] | several | - | - | -
Paroxetine Mii diffusion extracellular to periplasm | Paroxetine Mii [extracellular space] <-> Paroxetine Mii [periplasm] | several | - | - | -
Paroxetine Mi Glucuronide diffusion extracellular to periplasm | Paroxetine Mi Glucuronide [extracellular space] <-> Paroxetine Mi Glucuronide [periplasm] | several | - | - | -
Glucuronate transport in via proton symport Paroxetine Mi Glucuronide, periplasmatic | proton [periplasm] + Paroxetine Mi Glucuronide [periplasm] -> proton [cytosol] + Paroxetine Mi Glucuronide [cytosol] | several | - | - | -
beta-glucuronidase reaction product export Paroxetine Mi, periplasmatic | Paroxetine Mi [cytosol] -> Paroxetine Mi [periplasm] | several | - | - | -
Paroxetine Mi diffusion extracellular to periplasm | Paroxetine Mi [extracellular space] <-> Paroxetine Mi [periplasm] | several | - | - | -
pitavastatin-glucuronide diffusion extracellular to periplasm | pitavastatin-glucuronide [extracellular space] <-> pitavastatin-glucuronide [periplasm] | several | - | - | -
Glucuronate transport in via proton symport pitavastatin-glucuronide, periplasmatic | proton [periplasm] + pitavastatin-glucuronide [periplasm] -> proton [cytosol] + pitavastatin-glucuronide [cytosol] | several | - | - | -
beta-glucuronidase reaction product export pitavastatin, periplasmatic | pitavastatin [cytosol] -> pitavastatin [periplasm] | several | - | - | -
pitavastatin diffusion extracellular to periplasm | pitavastatin [extracellular space] <-> pitavastatin [periplasm] | several | - | - | -
pravastatin glucuronide diffusion extracellular to periplasm | pravastatin glucuronide [extracellular space] <-> pravastatin glucuronide [periplasm] | several | - | - | -
Glucuronate transport in via proton symport pravastatin glucuronide, periplasmatic | proton [periplasm] + pravastatin glucuronide [periplasm] -> proton [cytosol] + pravastatin glucuronide [cytosol] | several | - | - | -
beta-glucuronidase reaction product export pravastatin, periplasmatic | pravastatin [cytosol] -> pravastatin [periplasm] | several | - | - | -
pravastatin diffusion extracellular to periplasm | pravastatin [extracellular space] <-> pravastatin [periplasm] | several | - | - | -
Pyridoxamine diffusion extracellular to periplasm | Pyridoxamine [extracellular space] <-> Pyridoxamine [periplasm] | several | - | - | -
Pyridoxamine transport via ECF transporter, periplasmatic | ATP [cytosol] + Water [cytosol] + Pyridoxamine [periplasm] -> ADP [cytosol] + proton [cytosol] + hydrogenphosphate [cytosol] + Pyridoxamine [cytosol] | several | - | - | -
Pyridoxine diffusion extracellular to periplasm | Pyridoxine [extracellular space] <-> Pyridoxine [periplasm] | several | - | - | -
Pyridoxine transport via ECF transporter, periplasmatic | ATP [cytosol] + Water [cytosol] + Pyridoxine [periplasm] -> ADP [cytosol] + proton [cytosol] + hydrogenphosphate [cytosol] + Pyridoxine [cytosol] | several | - | - | -
Pyridoxal diffusion extracellular to periplasm | Pyridoxal [extracellular space] <-> Pyridoxal [periplasm] | several | - | - | -
Pyridoxal transport via ECF transporter, periplasmatic | ATP [cytosol] + Water [cytosol] + Pyridoxal [periplasm] -> ADP [cytosol] + proton [cytosol] + hydrogenphosphate [cytosol] + Pyridoxal [cytosol] | several | - | - | -
Ubiquinone-8 diffusion extracellular to periplasm | Ubiquinone-8 [extracellular space] <-> Ubiquinone-8 [periplasm] | several | - | - | -
Lactam N-Glucuronide Of R406 diffusion extracellular to periplasm | Lactam N-Glucuronide Of R406 [extracellular space] <-> Lactam N-Glucuronide Of R406 [periplasm] | several | - | - | -
Glucuronate transport in via proton symport Lactam N-Glucuronide Of R406, periplasmatic | proton [periplasm] + Lactam N-Glucuronide Of R406 [periplasm] -> proton [cytosol] + Lactam N-Glucuronide Of R406 [cytosol] | several | - | - | -
beta-glucuronidase reaction product export R406, periplasmatic | R406 [cytosol] -> R406 [periplasm] | several | - | - | -
R406 diffusion extracellular to periplasm | R406 [extracellular space] <-> R406 [periplasm] | several | - | - | -
Glucuronide R529 diffusion extracellular to periplasm | Glucuronide R529 [extracellular space] <-> Glucuronide R529 [periplasm] | several | - | - | -
Glucuronate transport in via proton symport Glucuronide R529, periplasmatic | proton [periplasm] + Glucuronide R529 [periplasm] -> proton [cytosol] + Glucuronide R529 [cytosol] | several | - | - | -
beta-glucuronidase reaction product export R529, periplasmatic | R529 [cytosol] -> R529 [periplasm] | several | - | - | -
R529 diffusion extracellular to periplasm | R529 [extracellular space] <-> R529 [periplasm] | several | - | - | -
R788 (Fostamatinib) diffusion extracellular to periplasm | R788 (Fostamatinib) [extracellular space] <-> R788 (Fostamatinib) [periplasm] | several | - | - | -
regorafenib-N-?î?Ö-glucuronide diffusion extracellular to periplasm | regorafenib-N-ß-glucuronide [extracellular space] <-> regorafenib-N-ß-glucuronide [periplasm] | several | - | - | -
Glucuronate transport in via proton symport regorafenib-glucuronide, periplasmatic | proton [periplasm] + regorafenib-N-ß-glucuronide [periplasm] -> proton [cytosol] + regorafenib-N-ß-glucuronide [cytosol] | several | - | - | -
beta-glucuronidase reaction product export regorafenib, periplasmatic | Regorafenib [cytosol] -> Regorafenib [periplasm] | several | - | - | -
Regorafenib diffusion extracellular to periplasm | Regorafenib [extracellular space] <-> Regorafenib [periplasm] | several | - | - | -
Repaglinide Acyl-Beta-D-Glucuronide diffusion extracellular to periplasm | Repaglinide Acyl-Beta-D-Glucuronide [extracellular space] <-> Repaglinide Acyl-Beta-D-Glucuronide [periplasm] | several | - | - | -
Glucuronate transport in via proton symport Repaglinide Acyl-Beta-D-Glucuronide, periplasmatic | proton [periplasm] + Repaglinide Acyl-Beta-D-Glucuronide [periplasm] -> proton [cytosol] + Repaglinide Acyl-Beta-D-Glucuronide [cytosol] | several | - | - | -
beta-glucuronidase reaction product export Repaglinide, periplasmatic | Repaglinide [cytosol] -> Repaglinide [periplasm] | several | - | - | -
Repaglinide diffusion extracellular to periplasm | Repaglinide [extracellular space] <-> Repaglinide [periplasm] | several | - | - | -
Riboflavin diffusion extracellular to periplasm | Riboflavin [extracellular space] <-> Riboflavin [periplasm] | several | - | - | -
riboflavin transport in via proton symport reversible, periplasmatic | proton [periplasm] + Riboflavin [periplasm] <-> proton [cytosol] + Riboflavin [cytosol] | several | - | - | -
D-ribose diffusion extracellular to periplasm | D-ribose [extracellular space] <-> D-ribose [periplasm] | several | - | - | -
D-ribose transport via ABC system, periplasmatic | ATP [cytosol] + Water [cytosol] + D-ribose [periplasm] -> ADP [cytosol] + proton [cytosol] + hydrogenphosphate [cytosol] + D-ribose [cytosol] | several | 3.6.3.17 | - | -
D-ribose transport out via ABC system, periplasmatic | ATP [cytosol] + Water [cytosol] + D-ribose [cytosol] -> ADP [cytosol] + proton [cytosol] + hydrogenphosphate [cytosol] + D-ribose [periplasm] | several | - | - | -
L-Rhamnose diffusion extracellular to periplasm | L-Rhamnose [extracellular space] <-> L-Rhamnose [periplasm] | several | - | - | -
L-rhamnose transport via proton symport, periplasmatic | proton [periplasm] + L-Rhamnose [periplasm] <-> proton [cytosol] + L-Rhamnose [cytosol] | several | - | - | -
SKF 104557 Carbamyl Glucuronide diffusion extracellular to periplasm | SKF 104557 Carbamyl Glucuronide [extracellular space] <-> SKF 104557 Carbamyl Glucuronide [periplasm] | several | - | - | -
Glucuronate transport in via proton symport SKF 104557 Carbamyl Glucuronide, periplasmatic | proton [periplasm] + SKF 104557 Carbamyl Glucuronide [periplasm] -> proton [cytosol] + SKF 104557 Carbamyl Glucuronide [cytosol] | several | - | - | -
beta-glucuronidase reaction product export SKF 104557  (N-Despropyl Ropinirole), periplasmatic | SKF 104557 (N-Despropyl Ropinirole) [cytosol] -> SKF 104557 (N-Despropyl Ropinirole) [periplasm] | several | - | - | -
SKF 104557  (N-Despropyl Ropinirole) diffusion extracellular to periplasm | SKF 104557 (N-Despropyl Ropinirole) [extracellular space] <-> SKF 104557 (N-Despropyl Ropinirole) [periplasm] | several | - | - | -
SKF 96990 Glucuronide diffusion extracellular to periplasm | SKF 96990 Glucuronide [extracellular space] <-> SKF 96990 Glucuronide [periplasm] | several | - | - | -
Glucuronate transport in via proton symport SKF 96990 Glucuronide, periplasmatic | proton [periplasm] + SKF 96990 Glucuronide [periplasm] -> proton [cytosol] + SKF 96990 Glucuronide [cytosol] | several | - | - | -
beta-glucuronidase reaction product export SKF 96990, periplasmatic | SKF 96990 [cytosol] -> SKF 96990 [periplasm] | several | - | - | -
SKF 96990 diffusion extracellular to periplasm | SKF 96990 [extracellular space] <-> SKF 96990 [periplasm] | several | - | - | -
SKF 89124 Glucuronide diffusion extracellular to periplasm | SKF 89124 Glucuronide [extracellular space] <-> SKF 89124 Glucuronide [periplasm] | several | - | - | -
Glucuronate transport in via proton symport SKF 89124 Glucuronide, periplasmatic | proton [periplasm] + SKF 89124 Glucuronide [periplasm] -> proton [cytosol] + SKF 89124 Glucuronide [cytosol] | several | - | - | -
beta-glucuronidase reaction product export Hydroxy Ropinirole, periplasmatic | Hydroxy Ropinirole [cytosol] -> Hydroxy Ropinirole [periplasm] | several | - | - | -
Hydroxy Ropinirole diffusion extracellular to periplasm | Hydroxy Ropinirole [extracellular space] <-> Hydroxy Ropinirole [periplasm] | several | - | - | -
rosuvastatin-glucuronide diffusion extracellular to periplasm | rosuvastatin-glucuronide [extracellular space] <-> rosuvastatin-glucuronide [periplasm] | several | - | - | -
Glucuronate transport in via proton symport rosuvastatin-glucuronide, periplasmatic | proton [periplasm] + rosuvastatin-glucuronide [periplasm] -> proton [cytosol] + rosuvastatin-glucuronide [cytosol] | several | - | - | -
beta-glucuronidase reaction product export rosuvastatin, periplasmatic | rosuvastatin [cytosol] -> rosuvastatin [periplasm] | several | - | - | -
rosuvastatin diffusion extracellular to periplasm | rosuvastatin [extracellular space] <-> rosuvastatin [periplasm] | several | - | - | -
R-6-Hydroxywarfarin Glucuronate diffusion extracellular to periplasm | R-6-Hydroxywarfarin Glucuronate [extracellular space] <-> R-6-Hydroxywarfarin Glucuronate [periplasm] | several | - | - | -
Glucuronate transport in via proton symport R-6-Hydroxywarfarin Glucuronate, periplasmatic | R-6-Hydroxywarfarin Glucuronate [periplasm] + proton [periplasm] -> R-6-Hydroxywarfarin Glucuronate [cytosol] + proton [cytosol] | several | - | - | -
beta-glucuronidase reaction product export R-6-Hydroxywarfarin, periplasmatic | R-6-Hydroxywarfarin [cytosol] -> R-6-Hydroxywarfarin [periplasm] | several | - | - | -
R-6-Hydroxywarfarin diffusion extracellular to periplasm | R-6-Hydroxywarfarin [extracellular space] <-> R-6-Hydroxywarfarin [periplasm] | several | - | - | -
R-7-Hydroxy Warfarin Glucuronate diffusion extracellular to periplasm | R-7-Hydroxy Warfarin Glucuronate [extracellular space] <-> R-7-Hydroxy Warfarin Glucuronate [periplasm] | several | - | - | -
Glucuronate transport in via proton symport R-7-Hydroxy Warfarin Glucuronate, periplasmatic | R-7-Hydroxy Warfarin Glucuronate [periplasm] + proton [periplasm] -> R-7-Hydroxy Warfarin Glucuronate [cytosol] + proton [cytosol] | several | - | - | -
beta-glucuronidase reaction product export R-7-Hydroxywarfarin, periplasmatic | R-7-Hydroxywarfarin [cytosol] -> R-7-Hydroxywarfarin [periplasm] | several | - | - | -
R-7-Hydroxywarfarin diffusion extracellular to periplasm | R-7-Hydroxywarfarin [extracellular space] <-> R-7-Hydroxywarfarin [periplasm] | several | - | - | -
R-8-Hydroxywarfarin Glucuronate diffusion extracellular to periplasm | R-8-Hydroxywarfarin Glucuronate [extracellular space] <-> R-8-Hydroxywarfarin Glucuronate [periplasm] | several | - | - | -
Glucuronate transport in via proton symport R-8-Hydroxywarfarin Glucuronate, periplasmatic | R-8-Hydroxywarfarin Glucuronate [periplasm] + proton [periplasm] -> R-8-Hydroxywarfarin Glucuronate [cytosol] + proton [cytosol] | several | - | - | -
beta-glucuronidase reaction product export R-8-Hydroxywarfarin, periplasmatic | R-8-Hydroxywarfarin [cytosol] -> R-8-Hydroxywarfarin [periplasm] | several | - | - | -
R-8-Hydroxywarfarin diffusion extracellular to periplasm | R-8-Hydroxywarfarin [extracellular space] <-> R-8-Hydroxywarfarin [periplasm] | several | - | - | -
Salicin diffusion extracellular to periplasm | Salicin [extracellular space] <-> Salicin [periplasm] | several | - | - | -
salicin transport via PEP:Pyr PTS, periplasmatic | Phosphoenolpyruvate [cytosol] + Salicin [periplasm] -> Pyruvate [cytosol] + Salicin 6-phosphate [cytosol] | several | - | - | -
D-glucitol diffusion extracellular to periplasm | D-glucitol [extracellular space] <-> D-glucitol [periplasm] | several | - | - | -
D sorbitol transport via PEPPyr PTS, periplasmatic | Phosphoenolpyruvate [cytosol] + D-glucitol [periplasm] -> Pyruvate [cytosol] + D-Sorbitol 6-phosphate [cytosol] | several | - | - | -
beta-glucuronidase reaction product export Sb-611855 (Intermediate Of M3), periplasmatic | Sb-611855 (Intermediate Of M3) [cytosol] -> Sb-611855 (Intermediate Of M3) [periplasm] | several | - | - | -
Sb-611855 (Intermediate Of M3) diffusion extracellular to periplasm | Sb-611855 (Intermediate Of M3) [extracellular space] <-> Sb-611855 (Intermediate Of M3) [periplasm] | several | - | - | -
beta-glucuronidase reaction product export Sb_Y (Intermediate Of M4), periplasmatic | Sb_Y (Intermediate Of M4) [cytosol] -> Sb_Y (Intermediate Of M4) [periplasm] | several | - | - | -
Sb_Y (Intermediate Of M4) diffusion extracellular to periplasm | Sb_Y (Intermediate Of M4) [extracellular space] <-> Sb_Y (Intermediate Of M4) [periplasm] | several | - | - | -
SCH 488128 diffusion extracellular to periplasm | SCH 488128 [extracellular space] <-> SCH 488128 [periplasm] | several | - | - | -
Glucuronate transport in via proton symport SCH 488128, periplasmatic | proton [periplasm] + SCH 488128 [periplasm] -> proton [cytosol] + SCH 488128 [cytosol] | several | - | - | -